One subsystem of Path2Models BMID000000142294, a genome-scale metabolic model of Methanolobus psychrophilus R15: 14 reactions and 13 genes.
The model assigns no subsystems; reactions are grouped by the KEGG pathway of their KEGG reaction, so a group may be only a fragment of its pathway. Arrows are two-way because the pipeline did not curate directions.

1. isocitrate hydro-lyase (cis-aconitate-forming), EC 4.2.1.3
   H2O + cis-aconitate(3-) ⇌ isocitrate(3-)  (intracellular)
   Genes: Mpsy_0128

2. citrate hydro-lyase (cis-aconitate-forming), EC 4.2.1.3, 4.2.1.4
   H2O + cis-aconitate(3-) ⇌ citrate  (intracellular)
   Genes: Mpsy_0128

3. acetyl-CoA:oxaloacetate C-acetyltransferase (thioester-hydrolysing), EC 2.3.3.1, 2.3.3.3, 4.1.3.7
   H2O + acetyl-CoA(4-) + oxaloacetate ⇌ H(+) + CoA + citrate  (intracellular)
   Genes: Mpsy_0127

4. Acetyl-CoA:acetyl-CoA C-acetyltransferase, EC 2.3.1.16, 2.3.1.9
   CoA + acetoacetyl-CoA(4-) ⇌ 2 acetyl-CoA(4-)  (intracellular)
   Genes: Mpsy_1639

5. L-Glutamate:ammonia ligase (ADP-forming), EC 6.3.1.2
   H(+) + L-glutamine zwitterion + ADP + phosphate ⇌ NH4(+) + ATP + L-glutamate  (intracellular)
   Genes: Mpsy_1369 or Mpsy_1375

6. N-Formyl-L-kynurenine amidohydrolase, EC 3.5.1.9
   H(+) + L-kynurenine zwitterion + formate ⇌ N-formyl-L-kynurenine zwitterion + H2O  (intracellular)
   Genes: Mpsy_0989

7. D-Ribulose 1,5-bisphosphate oxygenase, EC 4.1.1.-, 4.1.1.39
   2 H(+) + 3-phospho-D-glycerate + 2-phosphonatoglycolate(3-) ⇌ D-ribulose 1,5-bisphosphate(4-) + dioxygen  (intracellular)
   Genes: Mpsy_0328

8. hydrogen-peroxide:hydrogen-peroxide oxidoreductase, EC 1.11.1.21, 1.11.1.6
   2 H2O + dioxygen ⇌ 2 hydrogen peroxide  (intracellular)
   Genes: Mpsy_0349 or Mpsy_1225

9. (S)-malate:NAD+ oxidoreductase, EC 1.1.1.299, 1.1.1.37, 1.1.1.38
   H(+) + NADH(2-) + oxaloacetate ⇌ NAD(+) + (S)-malate  (intracellular)
   Genes: Mpsy_2157

10. D-Glycerate:NAD+ 2-oxidoreductase, EC 1.1.1.26, 1.1.1.29, 1.1.1.79, 1.1.1.81
   H(+) + NADH(2-) + 3-hydroxypyruvate ⇌ D-glycerate + NAD(+)  (intracellular)
   Genes: Mpsy_1031

11. D-Glycerate:NADP+ 2-oxidoreductase, EC 1.1.1.79, 1.1.1.81, 1.1.1.92
   H(+) + 3-hydroxypyruvate + NADPH ⇌ D-glycerate + NADP(+)  (intracellular)
   Genes: Mpsy_1031

12. Formate:NAD+ oxidoreductase, EC 1.2.1.2
   formate + NAD(+) ⇌ NADH(2-) + CO(2)  (intracellular)
   Genes: Mpsy_2943

13. 5,10-Methylenetetrahydrofolate:glycine hydroxymethyltransferase, EC 2.1.2.1
   (6R)-5,10-methylenetetrahydrofolate + H2O + glycine ⇌ L-serine + (6S)-5,6,7,8-tetrahydrofolate  (intracellular)
   Genes: Mpsy_1820

14. L-Serine:glyoxylate aminotransferase, EC 2.6.1.45
   L-serine + glyoxylate ⇌ glycine + 3-hydroxypyruvate  (intracellular)
   Genes: Mpsy_1820

Subsystem: Glyoxylate and dicarboxylate metabolism